phytol degradation in Prevotella sp.
Subsystem of Prevotella_sp._TF2-5_[PrespTF25_FD]-draft (thh32/MiMiC2), a genome-scale metabolic model of Prevotella sp.. It holds 56 reactions and 4 genes.

reaction | equation | compartment | EC | gene rule | PMID
2,5-dioxopentanoate:NADP+ 5-oxidoreductase | H2O + NADP + 2,5-Dioxopentanoate <=> 2 H+ + 2-Oxoglutarate + NADPH | cytosol | 1.2.1.3, 1.1.1.70 | scaffold00011_43575_44978 | -
Acetaldehyde:NAD+ oxidoreductase | H2O + NAD + Acetaldehyde => 2 H+ + NADH + Acetate | cytosol | 1.2.1.3, 1.1.1.70 | scaffold00011_43575_44978 | -
3-aminopropanal:NAD+ oxidoreductase | 2 H+ + NADH + beta-Alanine <=> H2O + NAD + 3-Aminopropanal | cytosol | 1.2.1.19, 1.5.1.35 | scaffold00011_43554_44972 | -
Butanoate:CoA ligase (AMP-forming) | ATP + CoA + Butyrate => H+ + PPi + AMP + Butyryl-CoA | cytosol | 6.2.1.2 | scaffold00001_304029_305585 or scaffold00001_507530_505830 | -
Palmitate:CoA ligase (AMP-forming) | ATP + CoA + Palmitate => H+ + PPi + AMP + Palmitoyl-CoA | cytosol | 6.2.1.3 | scaffold00001_507530_505830 | -
D-Glyceraldehyde:NAD+ oxidoreductase | H2O + NAD + D-Glyceraldehyde => 2 H+ + NADH + Glycerate | cytosol | 1.2.1.3, 1.1.1.70 | scaffold00011_43575_44978 | -
4-Aminobutyraldehyde:NAD+ oxidoreductase | H2O + NADP + 4-Aminobutanal => 2 H+ + NADPH + GABA | cytosol | 1.2.1.3, 1.1.1.70 | scaffold00011_43575_44978 | -
4-aminobutanal:NAD+ 1-oxidoreductase | H2O + NAD + 4-Aminobutanal => 2 H+ + NADH + GABA | cytosol | 1.2.1.19, 1.5.1.35 | scaffold00011_43554_44972 | -
Indole-3-acetaldehyde:NAD+ oxidoreductase | H2O + NAD + Indoleacetaldehyde <=> 2 H+ + NADH + Indoleacetate | cytosol | 1.2.1.3, 1.1.1.70 | scaffold00011_43575_44978 | -
2-Propyn-1-al:NAD+ oxidoreductase | H2O + NAD + 2-Propyn-1-al <=> 2 H+ + NADH + Propynoate | cytosol | 1.2.1.3, 1.1.1.70 | scaffold00011_43575_44978 | -
D-Glucuronolactone:NAD+ oxidoreductase | 2 H2O + NAD + Glucurone => 3 H+ + NADH + D-Glucarate | cytosol | 1.2.1.3, 1.1.1.70 | scaffold00011_43575_44978 | -
4-Trimethylammoniobutanal:NAD+ 1-oxidoreductase | H2O + NAD + 4-Trimethylammoniobutanal <=> 2 H+ + NADH + gamma-butyrobetaine | cytosol | 1.2.1.3, 1.1.1.70 | scaffold00011_43575_44978 | -
3,4-Dihydroxyphenylacetaldehyde:NAD+ oxidoreductase | H2O + NAD + Protocatechuatealdehyde <=> 2 H+ + NADH + Homoprotocatechuate | cytosol | 1.2.1.3, 1.1.1.70 | scaffold00011_43575_44978 | -
(S)-Methylmalonate semialdehyde:NAD+ oxidoreductase | H2O + NAD + 3-Oxo-2-methylpropanoate <=> 2 H+ + NADH + Methylmalonate | cytosol | 1.2.1.3, 1.1.1.70 | scaffold00011_43575_44978 | -
Imidazole acetaldehyde:NAD+ oxidoreductase | H2O + NAD + Imidazole acetaldehyde <=> 2 H+ + NADH + 4-Imidazoleacetate | cytosol | 1.2.1.3, 1.1.1.70 | scaffold00011_43575_44978 | -
3alpha,7alpha-Dihydroxy-5beta-cholestan-26-al:NAD+ oxidoreductase | H2O + NAD + 3alpha,7alpha-Dihydroxy-5beta-cholestan-26-al <=> 2 H+ + NADH + 3alpha,7alpha-Dihydroxy-5beta-cholestanate | cytosol | 1.2.1.3, 1.1.1.70 | scaffold00011_43575_44978 | -
3,4-Dihydroxymandelaldehyde:NAD+ oxidoreductase | H2O + NAD + 3,4-Dihydroxymandelaldehyde <=> 2 H+ + NADH + Dihydroxymandelic acid | cytosol | 1.2.1.3, 1.1.1.70 | scaffold00011_43575_44978 | -
3-Methoxy-4-hydroxyphenylglycolaldehyde:NAD+ oxidoreductase | H2O + NAD + 3-Methoxy-4-hydroxyphenylglycolaldehyde <=> 2 H+ + NADH + Vanillylmandelic acid | cytosol | 1.2.1.3, 1.1.1.70 | scaffold00011_43575_44978 | -
5-Hydroxyindoleacetaldehyde:NAD+ oxidoreductase | H2O + NAD + 5-Hydroxyindoleacetaldehyde <=> 2 H+ + NADH + 5-Hydroxyindoleacetate | cytosol | 1.2.1.3, 1.1.1.70 | scaffold00011_43575_44978 | -
N4-Acetylaminobutanal:NAD+ oxidoreductase | H2O + NAD + N4-Acetylaminobutanal <=> 2 H+ + NADH + 4-Acetamidobutanoate | cytosol | 1.2.1.3, 1.1.1.70 | scaffold00011_43575_44978 | -
Chloroacetaldehyde:NAD+ oxidoreductase | H2O + NAD + 2-Chloroethanal <=> 2 H+ + NADH + Chloroacetic acid | cytosol | 1.2.1.3, 1.1.1.70 | scaffold00011_43575_44978 | -
Aldehyde:NAD+ oxidoreductase | H2O + NAD + Perillaldehyde <=> 2 H+ + NADH + Perillic acid | cytosol | 1.2.1.3, 1.1.1.70 | scaffold00011_43575_44978 | -
FACOAL140(ISO) | ATP + CoA + fa1 => PPi + AMP + fa1coa | cytosol | 6.2.1.3 | scaffold00001_507530_505830 | -
FACOAL150(anteiso) | ATP + CoA + fa4 => PPi + AMP + fa4coa | cytosol | 6.2.1.3 | scaffold00001_507530_505830 | -
FACOAL150(ISO) | ATP + CoA + fa3 => PPi + AMP + fa3coa | cytosol | 6.2.1.3 | scaffold00001_507530_505830 | -
FACOAL160(ISO) | ATP + CoA + fa6 => PPi + AMP + fa6coa | cytosol | 6.2.1.3 | scaffold00001_507530_505830 | -
FACOAL170(anteiso) | ATP + CoA + fa12 => PPi + AMP + fa12coa | cytosol | 6.2.1.3 | scaffold00001_507530_505830 | -
FACOAL170(ISO) | ATP + CoA + fa11 => PPi + AMP + fa11coa | cytosol | 6.2.1.3 | scaffold00001_507530_505830 | -
acyl-coenzyme A ligase | ATP + CoA + Myristic acid => H+ + PPi + AMP + Myristoyl-CoA | cytosol | 6.2.1.3 | scaffold00001_507530_505830 | -
fatty-acid-CoA ligase (decanoate transport via vectoral Co-A coupling) | ATP [cytosol] + CoA [cytosol] + H+ [extracellular space] + Decanoate [extracellular space] => 2 H+ [cytosol] + PPi [cytosol] + AMP [cytosol] + Decanoyl-CoA [cytosol] | several | 6.2.1.3 | scaffold00001_507530_505830 | -
fatty-acid-CoA ligase (dodecanoate transport via vectoral Co-A coupling) | ATP [cytosol] + CoA [cytosol] + H+ [extracellular space] + ddca [extracellular space] => 2 H+ [cytosol] + PPi [cytosol] + AMP [cytosol] + Lauroyl-CoA [cytosol] | several | 6.2.1.3 | scaffold00001_507530_505830 | -
fatty-acid-CoA ligase (tetradecanoate transport via vectoral Co-A coupling) | ATP [cytosol] + CoA [cytosol] + H+ [extracellular space] + Myristic acid [extracellular space] => 2 H+ [cytosol] + PPi [cytosol] + AMP [cytosol] + Myristoyl-CoA [cytosol] | several | 6.2.1.3 | scaffold00001_507530_505830 | -
fatty-acid-CoA ligase (tetradecenoate transport via vectoral Co-A coupling) | ATP [cytosol] + CoA [cytosol] + H+ [extracellular space] + tetradecenoate [extracellular space] => H+ [cytosol] + PPi [cytosol] + AMP [cytosol] + Tetradecenoyl-CoA [cytosol] | several | 6.2.1.3 | scaffold00001_507530_505830 | -
fatty-acid-CoA ligase (hexadecanoate transport via vectoral Co-A coupling) | ATP [cytosol] + CoA [cytosol] + H+ [extracellular space] + Palmitate [extracellular space] => 2 H+ [cytosol] + PPi [cytosol] + AMP [cytosol] + Palmitoyl-CoA [cytosol] | several | 6.2.1.3 | scaffold00001_507530_505830 | -
fatty-acid-CoA ligase (hexadecenoate transport via vectoral Co-A coupling) | ATP [cytosol] + CoA [cytosol] + H+ [extracellular space] + hexadecenoate [extracellular space] => H+ [cytosol] + PPi [cytosol] + AMP [cytosol] + Hexadecenoyl-CoA [cytosol] | several | 6.2.1.3 | scaffold00001_507530_505830 | -
fatty-acid-CoA ligase (octadecanoate transport via vectoral Co-A coupling) | ATP [cytosol] + CoA [cytosol] + H+ [extracellular space] + ocdca [extracellular space] => 2 H+ [cytosol] + PPi [cytosol] + AMP [cytosol] + strcoa [cytosol] | several | 6.2.1.3 | scaffold00001_507530_505830 | -
fatty-acid-CoA ligase (octadecenoate transport via vectoral Co-A coupling) | ATP [cytosol] + CoA [cytosol] + H+ [extracellular space] + octadecenoate [extracellular space] => H+ [cytosol] + PPi [cytosol] + AMP [cytosol] + Octadecenoyl-CoA [cytosol] | several | 6.2.1.3 | scaffold00001_507530_505830 | -
fatty-acid-CoA ligase (hexanoate transport via vectoral Co-A coupling) | ATP [cytosol] + CoA [cytosol] + H+ [extracellular space] + Hexanoate [extracellular space] => 2 H+ [cytosol] + PPi [cytosol] + AMP [cytosol] + Hexanoyl-CoA [cytosol] | several | 6.2.1.3 | scaffold00001_507530_505830 | -
fatty-acid-CoA ligase (octanoate transport via vectoral Co-A coupling) | ATP [cytosol] + CoA [cytosol] + H+ [extracellular space] + octanoate [extracellular space] => 2 H+ [cytosol] + PPi [cytosol] + AMP [cytosol] + Octanoyl-CoA [cytosol] | several | 6.2.1.3 | scaffold00001_507530_505830 | -
fatty-acid--CoA ligase (octadecynoate) | ATP + CoA + octadecynoate => PPi + AMP + Octadecynoyl-CoA | cytosol | 6.2.1.3 | scaffold00001_507530_505830 | -
acyl-coenzyme A ligase | ATP + CoA + ocdca => H+ + PPi + AMP + strcoa | cytosol | 6.2.1.3 | scaffold00001_507530_505830 | -
acyl-coenzyme A ligase | ATP + CoA + ddca => H+ + PPi + AMP + Lauroyl-CoA | cytosol | 6.2.1.3 | scaffold00001_507530_505830 | -
fatty-acid--CoA ligase (decanoate), peroxisomal | ATP + CoA + Decanoate => H+ + PPi + AMP + Decanoyl-CoA | cytosol | 6.2.1.3 | scaffold00001_507530_505830 | -
1-octanal dehydrogenase (NAD+) | H2O + NAD + octanal <=> 2 H+ + NADH + octanoate | cytosol | 1.2.1.3, 1.1.1.70 | scaffold00011_43575_44978 | -
octanoyl-CoA ligase | ATP + CoA + octanoate => H+ + PPi + AMP + Octanoyl-CoA | cytosol | 6.2.1.3 | scaffold00001_507530_505830 | -
fatty aldehyde dehydrogenase | H2O + NAD + 1-Octanal <=> 2 H+ + NADH + octanoate | cytosol | 1.2.1.3, 1.1.1.70 | scaffold00011_43575_44978 | -
fatty-acid--CoA ligase (Iso-C16:1) | ATP + CoA + Fatty acid (Iso-C16:1) <=> H+ + PPi + AMP + Iso-C16:1 CoA | cytosol | 6.2.1.3 | scaffold00001_507530_505830 | -
fatty-acid--CoA ligase (anteiso-C17:1) | ATP + CoA + Fatty acid (Anteiso-C17:1) <=> H+ + PPi + AMP + Anteiso-C17:1 CoA | cytosol | 6.2.1.3 | scaffold00001_507530_505830 | -
fatty-acid--CoA ligase (Iso-C17:1) | ATP + CoA + Fatty acid (Iso-C17:1) <=> H+ + PPi + AMP + Iso-C17:1 CoA | cytosol | 6.2.1.3 | scaffold00001_507530_505830 | -
fatty-acid--CoA ligase (Iso-C14:0) | ATP + CoA + fa1 => PPi + AMP + Iso-C14:0 CoA | cytosol | 6.2.1.3 | scaffold00001_507530_505830 | -
fatty-acid--CoA ligase (anteiso-C15:0) | ATP + CoA + fa4 => PPi + AMP + Anteiso-C15:0 CoA | cytosol | 6.2.1.3 | scaffold00001_507530_505830 | -
fatty-acid--CoA ligase (Iso-C15:0) | ATP + CoA + fa3 => PPi + AMP + Iso-C15:0 CoA | cytosol | 6.2.1.3 | scaffold00001_507530_505830 | -
fatty-acid--CoA ligase (Iso-C16:0) | ATP + CoA + fa6 => PPi + AMP + Iso-C16:0 CoA | cytosol | 6.2.1.3 | scaffold00001_507530_505830 | -
fatty-acid--CoA ligase (Iso-C17:0) | ATP + CoA + fa11 => PPi + AMP + Iso-C17:0 CoA | cytosol | 6.2.1.3 | scaffold00001_507530_505830 | -
acyl coa transferase (c18:1(c9)) | ATP + CoA + Oleate => H+ + PPi + AMP + cis-octadec-9-enoyl-coa | cytosol | 6.2.1.3 | scaffold00001_507530_505830 | -
3-Butyn-1-al:NAD+ oxidoreductase | H2O + NAD + 3-Butyn-1-al <=> 2 H+ + NADH + 3-Butynoate | cytosol | 1.2.1.3, 1.1.1.70 | scaffold00011_43575_44978 | -